SGB_006 (petemeng/metagenomics-best-practices): pyruvate fermentation to (R)-acetoin I
Organism: an organism or community that the file does not name
10 reactions and 6 genes.

1. Acetoin:NAD+ oxidoreductase (rxn01685_c0), EC 1.1.1.303
   NAD + ACTN ⇌ H+ + NADH + DTYL  (cytosol)
   Genes: SGB_006__k141_11531_13 or SGB_006__k141_6409_2

2. (R)-Acetoin:NAD+ oxidoreductase (rxn02049_c0), EC 1.1.1.303
   NADP + ACTN ⇌ H+ + NADPH + DTYL  (cytosol)
   Genes: SGB_006__k141_11531_13 or SGB_006__k141_6409_2

3. (R)-Acetoin:NAD+ oxidoreductase (rxn15373_c0), EC 1.1.1.303
   NAD + (-)-acetoin ⇌ H+ + NADH + DTYL  (cytosol)
   Genes: SGB_006__k141_11531_13 or SGB_006__k141_6409_2

4. pyruvate:pyruvate acetaldehydetransferase (decarboxylating) (rxn00003_c0), EC 2.2.1.6
   H+ + 2 Pyruvate → CO2 + ALCTT  (cytosol)
   Genes: SGB_006__k141_16279_8 and (SGB_006__k141_17799_2 or SGB_006__k141_53500_1)

5. 2-Acetolactate pyruvate-lyase (carboxylating) (rxn02185_c0), EC 2.2.1.6
   ALCTT + TPP ⇌ Pyruvate + 2-Hydroxyethyl-ThPP  (cytosol)
   Genes: SGB_006__k141_16279_8 and (SGB_006__k141_17799_2 or SGB_006__k141_53500_1)

6. pyruvate:thiamin diphosphate acetaldehydetransferase (decarboxylating) (rxn00011_c0), EC 1.2.4.1
   H+ + Pyruvate + TPP → CO2 + 2-Hydroxyethyl-ThPP  (cytosol)
   Genes: (SGB_006__k141_16279_8 or SGB_006__k141_52449_2) and (SGB_006__k141_17799_2 or SGB_006__k141_53500_1)

7. (S)-2-Aceto-2-hydroxybutanoate pyruvate-lyase (carboxylating) (rxn03194_c0), EC 2.2.1.6
   2-Hydroxyethyl-ThPP + 2-Oxobutyrate ⇌ TPP + 2-Aceto-2-hydroxybutanoate  (cytosol)
   Genes: SGB_006__k141_16279_8 and (SGB_006__k141_17799_2 or SGB_006__k141_53500_1)

8. (S)-2-Acetolactate pyruvate-lyase (carboxylating) (rxn15491_c0), EC 2.2.1.6
   TPP + (2S)-2-hydroxy-2-methyl-3-oxobutanoate ⇌ Pyruvate + 2-Hydroxyethyl-ThPP  (cytosol)
   Genes: SGB_006__k141_16279_8 and (SGB_006__k141_17799_2 or SGB_006__k141_53500_1)

9. pyruvate:2-oxobutanoate acetaldehydetransferase (decarboxylating) (rxn08043_c0), EC 2.2.1.6
   H+ + Pyruvate + 2-Oxobutyrate → CO2 + 2-Aceto-2-hydroxybutanoate  (cytosol)
   Genes: SGB_006__k141_16279_8 and (SGB_006__k141_17799_2 or SGB_006__k141_53500_1)

10. pyruvate:pyruvate acetaldehydetransferase (decarboxylating) (rxn15021_c0), EC 2.2.1.6
   H+ + 2 Pyruvate → CO2 + (2S)-2-hydroxy-2-methyl-3-oxobutanoate  (cytosol)
   Genes: SGB_006__k141_16279_8 and (SGB_006__k141_17799_2 or SGB_006__k141_53500_1)

Genes: SGB_006__k141_16279_8, SGB_006__k141_17799_2, SGB_006__k141_53500_1, SGB_006__k141_52449_2, SGB_006__k141_11531_13, SGB_006__k141_6409_2